Mismatch repair - Bacillus subtilis subsp. subtilis OH 131.1
KEGG pathway bsus03430
Organism: Bacillus subtilis subsp. subtilis OH 131.1 (Prokaryotes > Bacteria > Bacilli > Bacillus)
Genes are placed on KEGG's reference pathway by orthology. The organism may not use every step.
Class: Genetic Information Processing > Replication and repair

DNA mismatch repair (MMR) is a highly conserved biological pathway that plays a key role in maintaining genomic stability. MMR corrects DNA mismatches generated during DNA replication, thereby preventing mutations from becoming permanent in dividing cells. MMR also suppresses homologous recombination and was recently shown to play a role in DNA damage signaling. Defects in MMR are associated with genome-wide instability, predisposition to certain types of cancer including HNPCC, resistance to certain chemotherapeutic agents, and abnormalities in meiosis and sterility in mammalian systems. The Escherichia coli MMR pathway has been extensively studied and is well characterized. In E. coli, the mismatch-activated MutS-MutL-ATP complex licenses MutH to incise the nearest unmethylated GATC sequence. UvrD and an exonuclease generate a gap. This gap is filled by pol III and DNA ligase. The GATC sites are then methylated by Dam. Several human MMR proteins have been identified based on their homology to E. coli MMR proteins. These include human homologs of MutS and MutL. Although E. coli MutS and MutL proteins are homodimers, human MutS and MutL homologs are heterodimers. The role of hemimethylated dGATC sites as a signal for strand discrimination is not conserved from E. coli to human. Human MMR is presumed to be nick-directed in vivo, and is thought to discriminate daughter and template strands using a strand-specific nick.

Genes:
- Q433_09680: DNA mismatch repair protein MutS [K03555]
- Q433_15465: recombination and DNA strand exchange inhibitor protein [K07456]
- Q433_09685: DNA mismatch repair protein MutL [K03572]
- Q433_03750: ATP-dependent DNA helicase PcrA [K03657; EC 5.6.2.4]
- Q433_06685: ATP-dependent DNA helicase Rep [K03657; EC 5.6.2.4]
- Q433_18350: helicase [K03657; EC 5.6.2.4]
- Q433_13300: exodeoxyribonuclease VII large subunit [K03601; EC 3.1.11.6]
- Q433_13295: exodeoxyribonuclease VII small subunit [K03602; EC 3.1.11.6]
- Q433_14885: recombinase RecJ [K07462; EC 3.1.-.-]
- Q433_19925: single-stranded DNA-binding protein [K03111]
- Q433_22535: single-stranded DNA-binding protein [K03111]
- dnaE (Q433_15840): DNA polymerase III [K02337; EC 2.7.7.7]
- polC (Q433_09450): DNA polymerase III, polC [K03763; EC 2.7.7.7]
- Q433_00010: DNA polymerase III subunit beta [K02338; EC 2.7.7.7]
- Q433_00135: hypothetical protein [K02343; EC 2.7.7.7]
- Q433_13975: DNA polymerase III subunit delta [K02340; EC 2.7.7.7]
- Q433_00220: DNA polymerase III subunit delta' [K02341; EC 2.7.7.7]
- ligA (Q433_03755): NAD-dependent DNA ligase LigA [K01972; EC 6.5.1.2]
